One subsystem of AGORA2 Enterococcus faecalis T14, a genome-scale metabolic model of Enterococcus faecalis T14, version 2.01: 7 reactions and 8 genes.

1. L-arabinitol:NADP oxidoreductase, EC 1.1.1.21
   L-arabinitol + NADP+ <=> L-arabinose + H+ + NADPH  (cytosol)
   Genes: UCQ_RS09245 or UCQ_RS06705
   MetaNetX MNXR757

2. D-mannonate hydrolyase, EC 4.2.1.8
   D-Mannonate => 2-Dehydro-3-deoxy-D-gluconate + H2O  (cytosol)
   Genes: UCQ_RS17785
   MetaNetX MNXR3617

3. 2-dehydro-3-deoxygluconokinase, EC 2.7.1.178, 2.7.1.45
   2-Dehydro-3-deoxy-D-gluconate + ATP => 2-Dehydro-3-deoxy-D-gluconate 6-phosphate + ADP + H+  (cytosol)
   Genes: UCQ_RS05945

4. L-ribulose-5-phosphate 3-epimerase, EC 5.1.3.22, 5.-.-.-
   L-Ribulose 5-phosphate <=> L-Xylulose 5-phosphate  (cytosol)
   Genes: 1158626.3.2774_38.peg
   MetaNetX MNXR5347

5. L-ribulose-phosphate 4-epimerase, EC 5.1.3.4
   L-Ribulose 5-phosphate <=> D-xylulose 5-phosphate(2-)  (cytosol)
   Genes: UCQ_RS09215
   MetaNetX MNXR4588

6. Rhamnulokinase, EC 2.7.1.5
   ATP + L-xylulose <=> ADP + H+ + L-Xylulose 1-phosphate  (cytosol)
   Genes: UCQ_RS05985
   MetaNetX MNXR73818

7. xylose isomerase, EC 5.3.1.5
   aldehydo-D-xylose <=> D-xylulose  (cytosol)
   Genes: UCQ_RS06555
   MetaNetX MNXR93714

Genes: UCQ_RS09245, UCQ_RS06705, UCQ_RS05945, UCQ_RS17785, 1158626.3.2774_38.peg, UCQ_RS09215, UCQ_RS05985, UCQ_RS06555

Subsystem: Pentose and glucuronate interconversions